One subsystem of AGORA2 Escherichia coli KTE37, a genome-scale metabolic model of Escherichia coli KTE37, version 2.01: 43 reactions and 64 genes.

1. 1-Pyrroline-4-hydroxy-2-carboxylate aminohydrolase (decyclizing), EC 3.5.4.22
   1-Pyrroline-4-hydroxy-2-carboxylate + Water + proton ⇌ 2,5-Dioxopentanoate + Ammonium  (cytosol)
   Genes: WG5_RS13440

2. 5-deoxyadenosine nuclosidase
   5-Deoxyadenosine + Water → 5-deoxyribose + Adenine  (cytosol)

3. Trans-aconitate methyltransferase, EC 2.1.1.144
   trans-Aconitate + S-Adenosyl-L-methionine → E-3-carboxy-2-pentenedioate 6-methyl ester + S-Adenosyl-L-homocysteine  (cytosol)
   Genes: WG5_RS08440 or WP_001286535.1

4. S-Adenosyl-L-methionine:[myelin-basic-protein]-arginine N-omega methyltransferase
   S-Adenosyl-L-methionine + [Myeline basic protein] L-arginine ⇌ S-Adenosyl-L-homocysteine + proton + [Myeline basic protein] N(omega)-methyl-L-arginine  (cytosol)
   Genes: WP_001572176.1

5. acetylornithine transaminase, EC 2.6.1.11
   N(2)-acetyl-L-ornithine + 2-Oxoglutarate ⇌ 2-acetamido-5-oxopentanoate + L-glutamate  (cytosol)
   Genes: 1169354.3.5033_7.peg

6. glutamate 5-kinase, EC 2.7.2.11
   ATP + L-glutamate → ADP + L-Glutamate 5-phosphate  (cytosol)
   Genes: 1169354.3.407.peg

7. Glutamate-5-semialdehyde dehydrogenase, reversible, EC 1.2.1.41
   L-Glutamate 5-phosphate + proton + Nicotinamide adenine dinucleotide phosphate - reduced ⇌ L-Glutamate 5-semialdehyde + Nicotinamide adenine dinucleotide phosphate + hydrogenphosphate  (cytosol)
   Genes: 1169354.3.408.peg

8. ornithine transacetylase, EC 2.3.1.35
   N(2)-acetyl-L-ornithine + L-glutamate ⇌ N-acetyl-L-glutamate(2-) + Ornithine  (cytosol)
   Genes: 1169354.3.5032_17.peg

9. acetylglutamate kinase, EC 2.7.2.8
   N-acetyl-L-glutamate(2-) + ATP → N-acetyl-L-gamma-glutamyl phosphate(3-) + ADP  (cytosol)
   Genes: (WP_012602482.1 or WG5_RS17450) or (WG5_RS17450 or WP_012602482.1)

10. L-Arginine:glycine amidinotransferase
   4-Aminobutanoate + L-arginine ⇌ 4-Guanidinobutanoate + Ornithine  (cytosol)
   Genes: WG5_RS25425 or WG5_RS11300 or WG5_RS00885 or WG5_RS17510

11. Adenosylmethionine Decarboxylase, EC 4.1.1.50
   S-Adenosyl-L-methionine + proton → S-Adenosylmethioninamine + Carbon dioxide  (cytosol)
   Genes: WG5_RS24850

12. allophanate hydrolase, EC 3.5.1.54
   Allophanate + Water + 3 proton → 2 Carbon dioxide + 2 Ammonium  (cytosol)
   Genes: WG5_RS11890 and WG5_RS11885

13. amidase, EC 3.5.1.4
   4-Guanidinobutanamide + Water → 4-Guanidinobutanoate + Ammonium  (cytosol)
   Genes: WG5_RS14310

14. amidase, EC 3.5.1.4
   Water + 2-Phenylacetamide → Ammonium + phenylacetate  (cytosol)
   Genes: WG5_RS14310

15. amidase, EC 3.5.1.4
   Acetamide + Water → Acetate + Ammonium  (cytosol)
   Genes: WG5_RS14310

16. amidase, EC 3.5.1.4
   Acrylamide + Water → acrylate + Ammonium  (cytosol)
   Genes: WG5_RS14310

17. arginine decarboxylase, EC 4.1.1.19
   L-arginine + proton → agmatinium(2+) + Carbon dioxide  (cytosol)
   Genes: WG5_RS16605 or WG5_RS23125 or (WP_000978648.1 or WP_001295380.1)

18. agmatinase, EC 3.5.3.11
   agmatinium(2+) + Water → Putrescine + Urea  (cytosol)
   Genes: WG5_RS23135 or WP_000105566.1

19. Spermidine:putrescine 4-aminobutyltransferase
   Putrescine + Spermidine ⇌ trimethylenediaminium + Homospermidine  (cytosol)
   Genes: WG5_RS17555 or WP_001572159.1 or WP_032145207.1

20. Putrescine:putrescine 4-aminobutyltransferase (ammonia-forming)
   2 Putrescine ⇌ Homospermidine + Ammonium  (cytosol)
   Genes: WP_032145207.1 or WP_001572159.1 or WG5_RS17555

21. Putrescine Transaminase, EC 2.6.1.29
   2-Oxoglutarate + Putrescine → 4-Aminobutanal + L-glutamate  (cytosol)
   Genes: WP_032142886.1 or WG5_RS22045

22. Arginine racemase
   L-arginine ⇌ D-arginine  (cytosol)
   Genes: WG5_RS17990 or WG5_RS01455

23. Arginine succinyltransferase, EC 2.3.1.109
   L-arginine + Succinyl-CoA → Coenzyme A + proton + N2-Succinyl-L-arginine  (cytosol)
   Genes: WG5_RS07230 or WP_001571523.1

24. Succinylarginine dihydrolase, EC 2.6.1.69
   2 Water + 2 proton + N2-Succinyl-L-arginine → Carbon dioxide + 2 Ammonium + N2-Succinyl-L-ornithine  (cytosol)
   Genes: WP_000994956.1 or WG5_RS07240

25. Succinylornithine transaminase, EC 2.6.1.81
   2-Oxoglutarate + N2-Succinyl-L-ornithine → L-glutamate + N2-Succinyl-L-glutamate 5-semialdehyde  (cytosol)
   Genes: WG5_RS07225

26. Succinylglutamic semialdehyde dehydrogenase, EC 1.2.1.71
   Water + Nicotinamide adenine dinucleotide + N2-Succinyl-L-glutamate 5-semialdehyde → 2 proton + Nicotinamide adenine dinucleotide - reduced + N2-Succinyl-L-glutamate  (cytosol)
   Genes: WG5_RS07235

27. Succinylglutamate desuccinylase, EC 3.5.1.96
   Water + N2-Succinyl-L-glutamate → L-glutamate + Succinate  (cytosol)
   Genes: (WG5_RS07245 or WP_000368502.1) or (WP_000368502.1 or WG5_RS07245)

28. Carbamate kinase
   ATP + Carbon dioxide + Ammonium → ADP + Carbamoyl phosphate + 2 proton  (cytosol)
   Genes: WG5_RS12875 or WP_000855404.1 or WP_000240546.1 or WG5_RS18120

29. N-acetylornithine carbamoyltransferase, EC 2.1.3.9
   N(2)-acetyl-L-ornithine + Carbamoyl phosphate → N-Acetyl-L-citrulline + hydrogenphosphate  (cytosol)
   Genes: WG5_RS00880 or WG5_RS23180 or WP_000087280.1 or WP_000098632.1

30. Creatinine iminohydrolase
   creatinine + Water + proton ⇌ N-Methylhydantoin + Ammonium  (cytosol)
   Genes: WG5_RS09330 or WP_001571344.1

31. L-Erythro-4-Hydroxyglutamate:2-Oxoglutarate Aminotransferase, EC 2.6.1.1
   2-Oxoglutarate + erythro-4-hydroxy-L-glutamate(1-) → 4-hydroxy-2-oxoglutarate(2-) + L-glutamate  (cytosol)
   Genes: WP_000462687.1 or WG5_RS03245

32. 2-dehydro-3-deoxy-phosphogluconate aldolase, EC 4.1.2.14
   4-hydroxy-2-oxoglutarate(2-) ⇌ glyoxylate + Pyruvate  (cytosol)
   Genes: ((WG5_RS23170 or WG5_RS06450) and WG5_RS06450) or (WG5_RS23170 or WG5_RS06450)

33. gamma-glutamyl-gamma aminobutyric acid dehydrogenase, EC 1.2.1.-
   gamma-glutamyl-gamma-butyraldehyde + Water + Nicotinamide adenine dinucleotide phosphate ⇌ gamma-glutamyl-gamma aminobutyric acid + 2 proton + Nicotinamide adenine dinucleotide phosphate - reduced  (cytosol)
   Genes: WG5_RS09190 or (WP_001289165.1 or WP_000799956.1 or WG5_RS20360)

34. Gamma-glutamyl-gamma aminobutyric acid dehydrogenase, NAD, EC 1.2.1.-
   gamma-glutamyl-gamma-butyraldehyde + Water + Nicotinamide adenine dinucleotide ⇌ gamma-glutamyl-gamma aminobutyric acid + 2 proton + Nicotinamide adenine dinucleotide - reduced  (cytosol)
   Genes: WG5_RS09190 or (WP_000799956.1 or WG5_RS20360 or WP_001289165.1)

35. methylthioadenosine nucleosidase, EC 3.2.2.16
   5-Methylthioadenosine + Water → 5-Methylthio-D-ribose + Adenine  (cytosol)
   Genes: WG5_RS14585 and WG5_RS14585

36. L-ProlineNADP+ 5-oxidoreductase, EC 1.5.1.2
   Nicotinamide adenine dinucleotide phosphate + L-proline ⇌ 1-Pyrroline-5-carboxylate + 2 proton + Nicotinamide adenine dinucleotide phosphate - reduced  (cytosol)
   Genes: WP_001571012.1 or WG5_RS13590

37. L-ProlineNAD+ 5-Oxidoreductase, EC 1.5.1.2, 1.5.99.8
   Nicotinamide adenine dinucleotide + L-proline → 1-Pyrroline-5-carboxylate + 2 proton + Nicotinamide adenine dinucleotide - reduced  (cytosol)
   Genes: WG5_RS13590 or WP_001571012.1

38. Proline Dehydrogenase, EC 1.5.-.-, 1.5.99.8
   Flavin adenine dinucleotide oxidized + L-proline → 1-Pyrroline-5-carboxylate + Flavin adenine dinucleotide reduced + proton  (cytosol)
   Genes: WG5_RS03635

39. Proline dehydrogenase (trans-4-Hydroxy-L-proline), EC 1.5.99.8
   trans-4-hydroxy-L-proline + Flavin adenine dinucleotide oxidized ⇌ L-1-Pyrroline-3-hydroxy-5-carboxylate + Flavin adenine dinucleotide reduced + proton  (cytosol)
   Genes: WG5_RS03635

40. Glutathionylspermidine amidase, EC 3.5.1.78
   Glutathionylspermidine + Water → Reduced glutathione + Spermidine  (cytosol)
   Genes: WG5_RS22480

41. Glutathionylspermidine synthetase, EC 6.3.1.8
   ATP + Reduced glutathione + Spermidine → ADP + Glutathionylspermidine + proton + hydrogenphosphate  (cytosol)
   Genes: WG5_RS22480

42. Spermidine acetyltransferase, EC 2.3.1.57
   Acetyl-CoA + Spermidine → N(1)-acetylspermidinium(2+) + Coenzyme A + proton  (cytosol)
   Genes: WP_001138584.1 or WG5_RS08050

43. Spermidine acetyltransferase (N8), EC 2.3.1.57, 2.6.1.29
   Acetyl-CoA + Spermidine → Coenzyme A + proton + N(8)-acetylspermidinium(2+)  (cytosol)
   Genes: WP_001138584.1 or WG5_RS08050

Genes: WG5_RS13440, WP_012602482.1, WG5_RS17450, WG5_RS00880, WG5_RS23180, WP_000087280.1, WP_000098632.1, WG5_RS08440, WP_001286535.1, 1169354.3.5033_7.peg, WG5_RS24850, WG5_RS23135, WP_000105566.1, WG5_RS11890, WG5_RS11885, WG5_RS14310, WG5_RS25425, WG5_RS11300, WG5_RS00885, WG5_RS17510, WG5_RS16605, WG5_RS23125, WP_000978648.1, WP_001295380.1, WG5_RS17990, WG5_RS01455, WG5_RS07230, WP_001571523.1, WG5_RS12875, WP_000855404.1, WP_000240546.1, WG5_RS18120, WG5_RS09330, WP_001571344.1, WG5_RS23170, WG5_RS06450, WP_000462687.1, WG5_RS03245, 1169354.3.408.peg, WG5_RS09190, WP_001289165.1, WP_000799956.1, WG5_RS20360, 1169354.3.407.peg, WG5_RS22480, WP_001572176.1, WG5_RS14585, 1169354.3.5032_17.peg, WP_001571012.1, WG5_RS13590, WG5_RS03635, WG5_RS17555, WP_001572159.1, WP_032145207.1, WP_032142886.1, WG5_RS22045, WP_000994956.1, WG5_RS07240, WG5_RS07245, WP_000368502.1, WG5_RS07235, WG5_RS07225, WP_001138584.1, WG5_RS08050

Subsystem: Arginine and proline metabolism